One subsystem of 449673.7 (emmamglass/ProbioticsAndWomensHealth), a genome-scale metabolic model of Bacteroides stercoris ATCC 43183: 16 reactions and 17 genes.
The model file names no subsystems; reactions are grouped by the subsystem or pathway that their identifiers have in BiGG, VMH, KEGG or MetaCyc, so a group may be only a fragment of its pathway.
Gene identifiers with a prefix, such as mtuh:I917_06110, appear to be sequence matches in KEGG and can belong to other species.

- GTP + H2O => 8-amino-2,12,12-trihydroxy-4,4a,5a,6,9,10,11,11a,12,12a-decahydro-[1,3,2]dioxaphosphinino[4',5':5,6]pyrano[3,2-g]pteridine 2-oxide + PPi + H+ in the cytosol. Molybdenum Cofactor Biosynthesis Protein 1 (EC 4.1.99.18), encoded by mtuh:I917_06110.
- L-Glutamine + Chorismate <=> ADC + L-Glutamate in the cytosol. Aminodeoxychorismate Synthase (EC 2.6.1.85), encoded by bzg:C4H11_12465.
- Dihydropteroate + ATP + L-Glutamate => Dihydrofolate + ADP + Phosphate + H+ in the cytosol. 7,8-dihydrofolate synthetase (EC 6.3.2.12, 6.3.2.17), encoded by bhl:Bache_1895.
- ADC => ABEE + Pyruvate + H+ in the cytosol. Aminodeoxychorismate Lyase (EC 4.1.3.38), encoded by bhl:Bache_1228.
- ABEE + 2-Amino-4-hydroxy-6-hydroxymethyl-7-8-dihydropteridinediphosphate => PPi + Dihydropteroate in the cytosol. (2-amino-4-hydroxy-7,8-dihydropteridin-6-yl)methyl-diphosphate:4-aminobenzoate 2-amino-4-hydroxydihydropteridine-6-methenyltransferase (EC 2.5.1.15), encoded by bis:DXK01_002715.
- ABEE + 6-hydroxymethyl dihydropterin <=> H2O + Dihydropteroate in the cytosol. 2-Amino-4-hydroxy-6-hydroxymethyl-7,8-dihydropteridine:4- (EC 2.5.1.15), encoded by bis:DXK01_002715.
- H2O + GTP => Formamidopyrimidine nucleoside triphosphate + H+ in the cytosol. Gtp 8,9-Hydrolase (EC 3.5.4.16), encoded by gmo:NCTC11323_00860 or wsu:WS2117 or bhl:Bache_0078.
- H2O + Formamidopyrimidine nucleoside triphosphate <=> 2,5-Diaminopyrimidine nucleoside triphosphate + Formate + H+ in the cytosol. Formamidopyrimidine Nucleoside Triphosphate Amidohydrolase (EC 3.5.4.16), encoded by gmo:NCTC11323_00860 or wsu:WS2117 or bhl:Bache_0078.
- 2,5-Diaminopyrimidine nucleoside triphosphate <=> 2,5-Diamino-6-(5'-triphosphoryl-3',4'-trihydroxy-2'-oxopentyl)- amino-4-oxopyrimidine in the cytosol. 2,5-Diaminopyrimidine Nucleoside Triphosphate Mutase (EC 3.5.4.16), encoded by gmo:NCTC11323_00860 or wsu:WS2117 or bhl:Bache_0078.
- 2,5-Diamino-6-(5'-triphosphoryl-3',4'-trihydroxy-2'-oxopentyl)- amino-4-oxopyrimidine => H2O + 7,8-Dihydroneopterin 3'-triphosphate in the cytosol. 2-Amino-4-Hydroxy-6-(Erythro-1,2,3-Trihydroxypropyl) Dihydropteridine Triphosphate Hydrolase (EC 3.5.4.16), encoded by gmo:NCTC11323_00860 or wsu:WS2117 or bhl:Bache_0078.
- 7,8-Dihydroneopterin 3'-triphosphate <=> 6-Pyruvoyltetrahydropterin + Triphosphate in the cytosol. 2-Amino-4-Hydroxy-6-(Erythro-1,2,3-Trihydroxypropyl) Dihydropteridine Triphosphate Lyase (EC 4.2.3.12), encoded by bun:Bun01g_19740.
- H2O + 7,8-Dihydroneopterin 3'-triphosphate <=> 2-amino-4-oxo-3,4,5,6,7,8-hexahydropteridine-6-carboxylate + H+ + Acetaldehyde + Triphosphate in the cytosol. 7,8-Dihydroneopterin 3'-Triphosphate Acetaldehyde-Lyase (6-Carboxy-5,6,7,8-Tetrahydropterin And Triphosphate-Forming) (EC 4.1.2.50), encoded by bun:Bun01g_19740.
- 3 H2O + 7,8-Dihydroneopterin 3'-triphosphate => 3 Phosphate + 2 H+ + Dihydroneopterin in the cytosol. 2-Amino-4-Hydroxy-6-(Erythro-1,2,3-Trihydroxypropyl) Dihydropteridine Triphosphate Phosphohydrolase (Alkaline Optimum) (EC 3.1.3.1), encoded by bun:Bun01g_00700 or bzg:C4H11_07310 or llm:llmg_1854.
- Dihydroneopterin <=> Glycolaldehyde + 6-hydroxymethyl dihydropterin in the cytosol. Dihydroneopterin Aldolase (EC 4.1.2.25), encoded by bun:Bun01g_00050.
- 6-hydroxymethyl dihydropterin + ATP <=> 2-Amino-4-hydroxy-6-hydroxymethyl-7-8-dihydropteridinediphosphate + AMP + 2 H+ in the cytosol. 2-amino-4-hydroxy-6-hydroxymethyldihydropteridine diphosphokinase (EC 2.7.6.3), encoded by bcel:BcellWH2_02884 or bcel:BcellWH2_00053 or glj:GKIL_3835.
- 2-amino-4-oxo-4,7-dihydro-3H-pyrrolo[2,3-d]pyrimidine-5-carboxylate + ATP + NH3 => 7-Cyano-7-deazaguanine + H2O + ADP + Phosphate + H+ in the cytosol. 7-carboxy-7-carbaguanine:ammonia ligase (ADP-forming) (EC 6.3.4.20), encoded by bcac:CGC64_16115.

Subsystem: Folate biosynthesis